Pathway: Ribosome - Bdellovibrio sp. NC01
KEGG pathway bdc03010
Organism: Bdellovibrio sp. NC01 (Prokaryotes > Bacteria > Bdellovibrionota > Bdellovibrio)
Genes are placed on KEGG's reference pathway by orthology. The organism may not use every step.
Class: Genetic Information Processing > Translation

[Genes]
* DOE51_04195: 16S ribosomal RNA [K01977]
* DOE51_08335: 16S ribosomal RNA [K01977]
* DOE51_04205: 23S ribosomal RNA [K01980]
* DOE51_08345: 23S ribosomal RNA [K01980]
* rrf (DOE51_04210): 5S ribosomal RNA [K01985]
* rrf (DOE51_08350): 5S ribosomal RNA [K01985]
* DOE51_05050: 30S ribosomal protein S1 [K02945]
* DOE51_05540: 30S ribosomal protein S1 [K02945]
* rpsB (DOE51_18560): 30S ribosomal protein S2 [K02967]
* DOE51_15040: 30S ribosomal protein S3 [K02982]
* DOE51_14950: 30S ribosomal protein S4 [K02986]
* DOE51_15585: 30S ribosomal protein S4 [K02986]
* DOE51_14990: 30S ribosomal protein S5 [K02988]
* rpsF (DOE51_00170): 30S ribosomal protein S6 [K02990]
* DOE51_15085: 30S ribosomal protein S7 [K02992]
* DOE51_15005: 30S ribosomal protein S8 [K02994]
* DOE51_02550: 30S ribosomal protein S9 [K02996]
* DOE51_15075: 30S ribosomal protein S10 [K02946]
* DOE51_14955: 30S ribosomal protein S11 [K02948]
* DOE51_15090: 30S ribosomal protein S12 [K02950]
* DOE51_14960: 30S ribosomal protein S13 [K02952]
* DOE51_15010: 30S ribosomal protein S14 [K02954]
* DOE51_07310: 30S ribosomal protein S15 [K02956]
* DOE51_10015: 30S ribosomal protein S16 [K02959]
* rpsQ (DOE51_15025): 30S ribosomal protein S17 [K02961]
* rpsR (DOE51_04435): 30S ribosomal protein S18 [K02963]
* DOE51_15050: 30S ribosomal protein S19 [K02965]
* DOE51_06825: 30S ribosomal protein S20 [K02968]
* DOE51_01045: 30S ribosomal protein S21 [K02970]
* DOE51_15120: 50S ribosomal protein L1 [K02863]
* DOE51_15055: 50S ribosomal protein L2 [K02886]
* rplC (DOE51_15070): 50S ribosomal protein L3 [K02906]
* DOE51_15065: 50S ribosomal protein L4 [K02926]
* DOE51_15015: 50S ribosomal protein L5 [K02931]
* DOE51_15000: 50S ribosomal protein L6 [K02933]
* DOE51_00180: 50S ribosomal protein L9 [K02939]
* rplJ (DOE51_15115): 50S ribosomal protein L10 [K02864]
* rplK (DOE51_15125): 50S ribosomal protein L11 [K02867]
* DOE51_15110: 50S ribosomal protein L7/L12 [K02935]
* DOE51_02545: 50S ribosomal protein L13 [K02871]
* DOE51_15020: 50S ribosomal protein L14 [K02874]
* DOE51_14980: 50S ribosomal protein L15 [K02876]
* DOE51_15035: 50S ribosomal protein L16 [K02878]
* DOE51_14940: 50S ribosomal protein L17 [K02879]
* DOE51_14995: 50S ribosomal protein L18 [K02881]
* DOE51_09990: 50S ribosomal protein L19 [K02884]
* DOE51_07620: 50S ribosomal protein L20 [K02887]
* rplU (DOE51_18870): 50S ribosomal protein L21 [K02888]
* DOE51_15045: 50S ribosomal protein L22 [K02890]
* DOE51_15060: 50S ribosomal protein L23 [K02892]
* DOE51_04445: 50S ribosomal protein L24 [K02895]
* DOE51_13365: 50S ribosomal protein L25 [K02897]
* DOE51_18865: 50S ribosomal protein L27 [K02899]
* DOE51_04440: 50S ribosomal protein L28 [K02902]
* DOE51_15030: 50S ribosomal protein L29 [K02904]
* DOE51_14985: 50S ribosomal protein L30 [K02907]
* DOE51_00340: type B 50S ribosomal protein L31 [K02909]
* rpmF (DOE51_09555): 50S ribosomal protein L32 [K02911]
* rpmG (DOE51_12105): 50S ribosomal protein L33 [K02913]
* DOE51_19200: 50S ribosomal protein L34 [K02914]
* DOE51_07615: 50S ribosomal protein L35 [K02916]
* DOE51_14965: 50S ribosomal protein L36 [K02919]
